Histidine metabolism in an organism or community that the file does not name
Subsystem of AB141P03 (celawson87/reverseEcology), a genome-scale metabolic model of an organism or community that the file does not name. It holds 6 reactions and 7 genes.
The model file names no subsystems; reactions are grouped by the subsystem or pathway that their identifiers have in BiGG, VMH, KEGG or MetaCyc, so a group may be only a fragment of its pathway.

1. Imidazole acetaldehyde:NAD+ oxidoreductase, EC 1.2.1.3
   H2O + NAD + Imidazole acetaldehyde → NADH + 2 H+ + 4-Imidazoleacetate  (cytosol)
   Genes: AB141P03_CDS_1120 or AB141P03_CDS_1119

2. 4-imidazolone-5-propanoate amidohydrolase, EC 3.5.2.7
   H2O + 4-Imidazolone-5-propanoate → N-Formimino-L-glutamate  (cytosol)
   Genes: AB141P03_CDS_809

3. N-Formimino-L-glutamate formiminohydrolase, EC 3.5.3.8
   L-Glutamate + Formamide → H2O + N-Formimino-L-glutamate  (cytosol)
   Genes: AB141P03_CDS_811

4. 4,5-Dihydro-4-oxo-5-imidazolepropanoate hydro-lyase, EC 4.2.1.49
   4-Imidazolone-5-propanoate ⇌ H2O + Urocanate  (cytosol)
   Genes: AB141P03_CDS_808

5. L-Histidine ammonia-lyase, EC 4.3.1.3
   L-Histidine → NH3 + Urocanate  (cytosol)
   Genes: AB141P03_CDS_810

6. 1-(5-Phospho-D-ribosyl)-ATP:pyrophosphate phosphoribosyl-transferase, EC 2.4.2.17
   ATP + PRPP → PPi + Phosphoribosyl-ATP  (cytosol)
   Genes: AB141P03_CDS_1330

Genes: AB141P03_CDS_1120, AB141P03_CDS_1119, AB141P03_CDS_809, AB141P03_CDS_811, AB141P03_CDS_808, AB141P03_CDS_810, AB141P03_CDS_1330